output_orthofinder_from_CFT073 (PaulineGHG/aucomana): 2-carboxy-1,4-naphthoquinol biosynthesis
Organism: an organism or community that the file does not name
3 reactions and 5 genes.

reaction | equation | compartment | EC | gene rule | PMID
Menaquinone-specific isochorismate synthase | chorismate ⇌ isochorismate | cytosol | - | (LF82_0565) or (LF82_1315) | -
O-succinylbenzoate-CoA synthase | 2-succinylbenzoate + coenzyme A + ATP → 4-(2'-carboxyphenyl)-4-oxobutyryl-CoA + AMP + diphosphate | cytosol | - | (LF82_1314) or (LF82_1312) | -
Naphthoate synthase | H+ + 4-(2'-carboxyphenyl)-4-oxobutyryl-CoA → 1,4-dihydroxy-2-naphthoyl-CoA + H2O | cytosol | - | LF82_1311 | -